Arachidonic acid metabolism in Drosophila melanogaster
Subsystem of Path2Models BMID000000141998, a genome-scale metabolic model of Drosophila melanogaster. It holds 6 reactions and 14 genes.
The model assigns no subsystems; reactions are grouped by the KEGG pathway of their KEGG reaction, so a group may be only a fragment of its pathway. Arrows are two-way because the pipeline did not curate directions.

1. Glutathione: 15-HPETE oxidoreductase, EC 1.11.1.9
   15(S)-HPETE(1-) + 2 glutathione ⇌ glutathione disulfide(2-) + H2O + 15(S)-HETE(1-)  (intracellular)
   Genes: Gtpx or Gpxl

2. Glutathione: 5-HPETE oxidoreductase, EC 1.11.1.9
   2 glutathione + 5(S)-HPTE ⇌ glutathione disulfide(2-) + H2O + 5-hydroxy-6E,8Z,11Z,14Z-icosatetraenoate  (intracellular)
   Genes: Gtpx or Gpxl

3. Phosphatidylcholine 2-acylhydrolase, EC 3.1.1.4
   arachidonate + 1-acylglycerophosphocholine ⇌ a 1,2-diacyl-sn-glycero-3-phosphocholine + H2O  (intracellular)
   Genes: sPLA2 or CG14507 or GIIIspla2 or GXIVsPLA2 or CG3009 or iPLA2-VIA

4. (7E,9E,11Z,14Z)-(5S,6S)-5,6-Epoxyicosa-7,9,11,14-tetraenoate hydrolase, EC 3.3.2.6
   H2O + leukotriene A4(1-) ⇌ leukotriene B4(1-)  (intracellular)
   Genes: CG10602 or MetaCyc_FBGN0032721_MONOMER

5. (5-Glutamyl)-peptide:amino-acid 5-glutamyltransferase, EC 2.3.2.2
   H(+) + an L-amino acid + leukotriene C4 ⇌ 5-L-glutamyl amino acid + leukotriene D4  (intracellular)
   Genes: CG1492 or Ggt-1

6. (5Z,13E)-(15S)-9alpha,11alpha-epidioxy-15-hydroxyprosta-5,13- dienoate E-isomerase, EC 5.3.99.3
   prostaglandin H2(1-) ⇌ prostaglandin E2  (intracellular)
   Genes: p23 or Su(P)